Organism: Homo sapiens
Category: Metabolic

Description
A triglyceride (TG, triacylglycerol, TAG, or triacylglyceride) is an ester derived from glycerol and three fatty acids. Triglycerides are the main constituents of body fat in humans and other animals, as well as vegetable fat. They are also present in the blood to enable the bidirectional transference of adipose fat and blood glucose from the liver, and are a major component of human skin oils. (Wikipedia) De novo biosynthesis of triglycerides is also known as the phosphatidic acid pathway, and it is mainly associated with the liver and adipose tissue. All membrane-localized enzymes are coloured dark green in the image. First, dihydroxyacetone phosphate (or glycerone phosphate) from glycolysis is used by the cytosolic enzyme glycerol-3-phosphate dehydrogenase [NAD(+)] to synthesize sn-glycerol 3-phosphate. Second, the mitochondrial outer membrane enzyme glycerol-3-phosphate acyltransferase esterifies an acyl-group to the sn-1 position of sn-glycerol 3-phosphate to form 1-acyl-sn-glycerol 3-phosphate (lysophosphatidic acid or LPA). The next three steps are localized to the endoplasmic reticulum membrane. The enzyme 1-acyl-sn-glycerol-3-phosphate acyltransferase converts LPA into phosphatidic acid (1,2-diacyl-sn-glycerol 3-phosphate) by esterifying an acyl-group to the sn-2 position of the glycerol backbone. Next, magnesium-dependent phosphatidate phosphatase catalyzes the conversion of phosphatidic acid into diacylglycerol. Last, the enzyme diacylglycerol O-acyltransferase synthesizes triacylglycerol from diacylglycerol and a fatty acyl-CoA.

Proteins
Glycerol-3-phosphate acyltransferase 1, mitochondrial (GPAM, Q9HCL2); Glycerol-3-phosphate dehydrogenase [NAD(+)], cytoplasmic (GPD1, P21695); 1-acyl-sn-glycerol-3-phosphate acyltransferase alpha (AGPAT1, Q99943); Diacylglycerol O-acyltransferase 1 (DGAT1, O75907); Phosphatidate phosphatase LPIN1 (LPIN1, Q14693)

Metabolites
Coenzyme A; DG(18:2(9Z,12Z)/20:2(11Z,14Z)/0:0); Dihydroxyacetone phosphate; Eicosadienoyl-CoA; Glycerol 3-phosphate; Hydrogen Ion; LPA(18:2(9Z,12Z)/0:0); Linoleoyl-CoA; NAD; NADH; PA(18:2(9Z,12Z)/20:2(11Z,14Z)); Phosphate; TG(18:2(9Z,12Z)/20:2(11Z,14Z)/18:3(9Z,12Z,15Z)); Water; alpha-Linolenoyl-CoA

Steps
1. NADH + Dihydroxyacetone phosphate + Hydrogen Ion => NAD + Glycerol 3-phosphate; catalysed by Glycerol-3-phosphate dehydrogenase [NAD(+)], cytoplasmic (GPD1)
2. Linoleoyl-CoA + Glycerol 3-phosphate => Coenzyme A + LPA(18:2(9Z,12Z)/0:0); catalysed by Glycerol-3-phosphate acyltransferase 1, mitochondrial (GPAM)
3. LPA(18:2(9Z,12Z)/0:0) + Eicosadienoyl-CoA => Coenzyme A + PA(18:2(9Z,12Z)/20:2(11Z,14Z)); catalysed by 1-acyl-sn-glycerol-3-phosphate acyltransferase alpha (AGPAT1)
4. Water + PA(18:2(9Z,12Z)/20:2(11Z,14Z)) => Phosphate + DG(18:2(9Z,12Z)/20:2(11Z,14Z)/0:0); catalysed by Phosphatidate phosphatase LPIN1 (LPIN1)
5. alpha-Linolenoyl-CoA + DG(18:2(9Z,12Z)/20:2(11Z,14Z)/0:0) => Coenzyme A + TG(18:2(9Z,12Z)/20:2(11Z,14Z)/18:3(9Z,12Z,15Z)); catalysed by Diacylglycerol O-acyltransferase 1 (DGAT1)

Linked pathways
Glycolysis via Dihydroxyacetone phosphate

References
PMID 18238778, PMID 21873652, PMID 16214399, PMID 8944226, PMID 24549054, PMID 7772607, PMID 14702039, PMID 17974005

Pathway: De Novo Triacylglycerol Biosynthesis TG(18:2(9Z,12Z)/20:2(11Z,14Z)/18:3(9Z,12Z,15Z)) (SMP0033247, PW034149)